One subsystem of sboModelWorkspacePreProteins (franciscozorrilla/Chalmers-iGEM2018), a genome-scale metabolic model of an organism or community that the file does not name: 80 reactions and 65 genes.

1. 3',5'-cyclic-nucleotide phosphodiesterase, EC 3.1.4.53
   3',5'-cyclic dAMP + H2O => dAMP + H+  (cytoplasm)
   Genes: KQC40822.1
   Note: Reaction included by getModelFromHomology

2. 3',5'-cyclic-nucleotide phosphodiesterase, EC 3.1.4.53
   3',5'-cyclic IMP + H2O => H+ + IMP  (cytoplasm)
   Genes: KQC40822.1
   Note: Reaction included by getModelFromHomology

3. 5'-nucleotidase (IMP), EC 3.1.3.99
   H2O + IMP => inosine + phosphate  (cytoplasm)
   Genes: KQC41003.1
   Note: Reaction included by getModelFromHomology

4. inosine phosphorylase, EC 2.4.2.1
   inosine + phosphate <=> alpha-D-ribose 1-phosphate(2-) + hypoxanthine  (cytoplasm)
   Genes: KQC42311.1
   Note: Reaction included by getModelFromHomology

5. phosphopentomutase, EC 5.4.2.2, 5.4.2.7
   alpha-D-ribose 1-phosphate(2-) <=> ribose-5-phosphate  (cytoplasm)
   Genes: KQC41859.1 or KQC42024.1 or KQC42744.1
   Note: Reaction included by getModelFromHomology

6. phosphoribosylpyrophosphate synthetase, EC 2.7.6.1
   ATP + ribose-5-phosphate => AMP + H+ + PRPP  (cytoplasm)
   Genes: (KQC45358.1 and KQC41193.1) or KQC41193.1 or KQC42789.1 or KQC43583.1 or KQC44414.1 or KQC45358.1
   Note: Reaction included by getModelFromHomology

7. adenine phosphoribosyltransferase, EC 2.4.2.7
   adenine + PRPP => AMP + diphosphate  (cytoplasm)
   Genes: KQC41748.1 or KQC44563.1
   Note: Reaction included by getModelFromHomology

8. guanine phosphoribosyltransferase, EC 2.4.2.8
   guanine + PRPP => diphosphate + GMP  (cytoplasm)
   Genes: KQC42855.1 or KQC44601.1
   Note: Reaction included by getModelFromHomology

9. guanylate kinase, EC 2.7.4.8
   ATP + GMP => ADP + GDP  (cytoplasm)
   Genes: KQC44552.1
   Note: Reaction included by getModelFromHomology

10. guanylate kinase (GMP:dATP), EC 2.7.4.8
   dATP + GMP <=> dADP + GDP  (cytoplasm)
   Genes: KQC44552.1
   Note: Reaction included by getModelFromHomology

11. nucleoside diphosphate kinase, EC 2.7.4.6
   ATP + dADP => ADP + dATP  (cytoplasm)
   Genes: KQC42691.1
   Note: Reaction included by getModelFromHomology

12. hypoxanthine phosphoribosyltransferase (Hypoxanthine), EC 2.4.2.8
   hypoxanthine + PRPP => diphosphate + IMP  (cytoplasm)
   Genes: KQC42855.1 or KQC44601.1
   Note: Reaction included by getModelFromHomology

13. adenylosuccinate synthase, EC 6.3.4.4
   GTP + IMP + L-aspartate => adenylo-succinate + GDP + 2 H+ + phosphate  (cytoplasm)
   Genes: KQC41544.1
   Note: Reaction included by getModelFromHomology

14. adenylosuccinate lyase, EC 4.3.2.2
   adenylo-succinate <=> AMP + fumarate  (cytoplasm)
   Genes: KQC42436.1
   Note: Reaction included by getModelFromHomology

15. IMP dehydrogenase, EC 1.1.1.205
   H2O + IMP + NAD => H+ + NADH + xanthosine-5-phosphate  (cytoplasm)
   Genes: KQC41719.1 or KQC42500.1 or KQC43363.1 or KQC43364.1 or KQC44208.1 or KQC45779.1 or KQC45813.1
   Note: Reaction included by getModelFromHomology

16. GMP synthase, EC 6.3.5.2
   ATP + H2O + L-glutamine + xanthosine-5-phosphate => AMP + diphosphate + GMP + 2 H+ + L-glutamate  (cytoplasm)
   Genes: KQC41967.1
   Note: Reaction included by getModelFromHomology

17. inosine monophosphate cyclohydrolase, EC 2.1.2.3, 3.5.4.10
   phosphoribosyl-formamido-carboxamide <=> H2O + IMP  (cytoplasm)
   Genes: KQC41874.1 or KQC42155.1
   Note: Reaction included by getModelFromHomology

18. phosphoribosylpyrophosphate amidotransferase, EC 2.4.2.14
   H2O + L-glutamine + PRPP => 5-phosphoribosylamine + diphosphate + L-glutamate  (cytoplasm)
   Genes: KQC42045.1
   Note: Reaction included by getModelFromHomology

19. phosphoribosylglycinamidine synthetase, EC 6.3.3.1, 6.3.4.13
   5-phosphoribosylamine + ATP + L-glycine => 5-phospho-ribosyl-glycineamide + ADP + H+ + phosphate  (cytoplasm)
   Genes: KQC44079.1
   Note: Reaction included by getModelFromHomology

20. glycinamide ribotide transformylase, EC 2.1.2.2
   10-formyl-THF + 5-phospho-ribosyl-glycineamide => 5'-phosphoribosyl-N-formylglycineamide + H+ + THF  (cytoplasm)
   Genes: KQC44593.1
   Note: Reaction included by getModelFromHomology

21. 5'-phosphoribosylformyl glycinamidine synthetase, EC 6.3.5.3
   5'-phosphoribosyl-N-formylglycineamide + ATP + H2O + L-glutamine => 5'-phosphoribosyl-N-formylglycineamidine + ADP + H+ + L-glutamate + phosphate  (cytoplasm)
   Genes: KQC43824.1
   Note: Reaction included by getModelFromHomology

22. phopshoribosylaminoimidazole synthetase, EC 6.3.3.1, 6.3.4.13
   5'-phosphoribosyl-N-formylglycineamidine + ATP => 5'-phosphoribosyl-5-aminoimidazole + ADP + 2 H+ + phosphate  (cytoplasm)
   Genes: KQC44079.1
   Note: Reaction included by getModelFromHomology

23. phosphoribosylaminoimidazole-carboxylase, EC 4.1.1.21
   5'-phosphoribosyl-5-aminoimidazole + ATP + carbon dioxide + H2O => ADP + H+ + phosphate + phosphoribosyl-carboxy-aminoimidazole  (cytoplasm)
   Genes: KQC41028.1
   Note: Reaction included by getModelFromHomology

24. phosphoribosyl amino imidazolesuccinocarbozamide synthetase, EC 6.3.2.6
   ATP + L-aspartate + phosphoribosyl-carboxy-aminoimidazole => 5'-phosphoribosyl-4-(N-succinocarboxamide)-5-aminoimidazole + ADP + H+ + phosphate  (cytoplasm)
   Genes: KQC45764.1
   Note: Reaction included by getModelFromHomology

25. adenylosuccinate lyase (AICAR), EC 4.3.2.2
   5'-phosphoribosyl-4-(N-succinocarboxamide)-5-aminoimidazole => AICAR + fumarate  (cytoplasm)
   Genes: KQC42436.1
   Note: Reaction included by getModelFromHomology

26. phosphoribosylaminoimidazolecarboxamide formyltransferase, EC 2.1.2.3, 3.5.4.10
   10-formyl-THF + AICAR <=> phosphoribosyl-formamido-carboxamide + THF  (cytoplasm)
   Genes: KQC41874.1 or KQC42155.1
   Note: Reaction included by getModelFromHomology

27. guanosine phosphorylase, EC 2.4.2.1
   guanosine + phosphate <=> alpha-D-ribose 1-phosphate(2-) + guanine  (cytoplasm)
   Genes: KQC42311.1
   Note: Reaction included by getModelFromHomology

28. guanine deaminase, EC 3.5.4.3
   guanine + H+ + H2O => 9H-xanthine + ammonium  (cytoplasm)
   Genes: KQC45177.1
   Note: Reaction included by getModelFromHomology

29. 3',5'-cyclic-nucleotide phosphodiesterase, EC 3.1.4.53
   3',5'-cyclic GMP + H2O => GMP + H+  (cytoplasm)
   Genes: KQC40822.1
   Note: Reaction included by getModelFromHomology

30. 3',5'-cyclic-nucleotide phosphodiesterase, EC 3.1.4.53
   3',5'-cyclic CMP + H2O => CMP + H+  (cytoplasm)
   Genes: KQC40822.1
   Note: Reaction included by getModelFromHomology

31. adenine deaminase, EC 3.5.4.2
   adenine + H+ + H2O => ammonium + hypoxanthine  (cytoplasm)
   Genes: KQC41478.1
   Note: Reaction included by getModelFromHomology

32. adenosine deaminase, EC 3.5.4.2
   adenosine + H+ + H2O => ammonium + inosine  (cytoplasm)
   Genes: KQC41478.1
   Note: Reaction included by getModelFromHomology

33. adenosine kinase, EC 2.7.1.20
   adenosine + ATP => ADP + AMP + H+  (cytoplasm)
   Genes: KQC42879.1
   Note: Reaction included by getModelFromHomology

34. adenosine monophosphate deaminase, EC 3.5.4.6
   AMP + H+ + H2O => ammonium + IMP  (cytoplasm)
   Genes: KQC41736.1
   Note: Reaction included by getModelFromHomology

35. adenylate cyclase, EC 4.6.1.1
   ATP => 3',5'-cyclic AMP + diphosphate  (cytoplasm)
   Genes: KQC42978.1
   Note: Reaction included by getModelFromHomology

36. 3',5'-cyclic-nucleotide phosphodiesterase, EC 3.1.4.17, 3.1.4.53
   3',5'-cyclic AMP + H2O => AMP + H+  (cytoplasm)
   Genes: KQC40822.1 or KQC44090.1
   Note: Reaction included by getModelFromHomology

37. adenylate kinase, EC 2.7.4.3
   AMP + ATP => 2 ADP  (cytoplasm)
   Genes: KQC44227.1 or KQC44757.1 or KQC45113.1
   Note: Reaction included by getModelFromHomology

38. adenylate kinase, EC 2.7.4.10
   AMP + ATP => 2 ADP  (mitochondrion)
   Genes: KQC44227.1 or KQC44757.1
   Note: Reaction included by getModelFromHomology

39. adenylate kinase (GTP), EC 2.7.4.10
   AMP + GTP <=> ADP + GDP  (mitochondrion)
   Genes: KQC44227.1 or KQC44757.1
   Note: Reaction included by getModelFromHomology

40. allantoinase, reaction, EC 3.5.2.5
   allantoin + H2O <=> allantoate + H+  (cytoplasm)
   Genes: KQC43184.1
   Note: Reaction included by getModelFromHomology

41. allantoate amidinohydrolase, EC 3.5.3.4
   allantoate + H2O <=> urea + ureidoglycolic acid  (cytoplasm)
   Genes: KQC43182.1
   Note: Reaction included by getModelFromHomology

42. ureidoglycolate hydrolase, EC 4.3.2.3
   2 H+ + H2O + ureidoglycolic acid => 2 ammonium + carbon dioxide + glyoxylate  (cytoplasm)
   Genes: KQC43179.1
   Note: Reaction included by getModelFromHomology

43. ATP adenylyltransferase, EC 2.7.7.5, 2.7.7.53
   ADP + ATP + H+ => P(1),P(4)-bis(5'-adenosyl) tetraphosphate + phosphate  (cytoplasm)
   Genes: KQC44486.1 or KQC45307.1
   Note: Reaction included by getModelFromHomology

44. Ap4A hydrolase, EC 3.6.1.29
   H2O + P(1),P(4)-bis(5'-adenosyl) tetraphosphate <=> 2 ADP + 2 H+  (cytoplasm)
   Genes: KQC44689.1
   Note: Reaction included by getModelFromHomology

45. ATP adenylyltransferase, EC 2.7.7.5, 2.7.7.53
   ADP + GTP + H+ => P1-(5'-adenosyl),P4-(5'-guanosyl) tetraphosphate + phosphate  (cytoplasm)
   Genes: KQC44486.1 or KQC45307.1
   Note: Reaction included by getModelFromHomology

46. ATP adenylyltransferase, EC 2.7.7.5, 2.7.7.53
   GDP + GTP + H+ => P(1),P(4)-bis(5'-guanosyl) tetraphosphate + phosphate  (cytoplasm)
   Genes: KQC44486.1 or KQC45307.1
   Note: Reaction included by getModelFromHomology

47. deoxyadenosine deaminase, EC 3.5.4.2
   2'-deoxyadenosine + H+ + H2O => 2'-deoxyinosine + ammonium  (cytoplasm)
   Genes: KQC41478.1
   Note: Reaction included by getModelFromHomology

48. deoxyguanylate kinase (dGMP:ATP), EC 2.7.4.8
   ATP + dGMP <=> ADP + dGDP  (cytoplasm)
   Genes: KQC44552.1
   Note: Reaction included by getModelFromHomology

49. nucleoside diphosphate kinase, EC 2.7.4.6
   ATP + dGDP => ADP + dGTP  (cytoplasm)
   Genes: KQC42691.1
   Note: Reaction included by getModelFromHomology

50. nucleoside diphosphatase, EC 3.6.1.5
   ADP + H2O => AMP + H+ + phosphate  (cytoplasm)
   Genes: KQC44315.1
   Note: Reaction included by getModelFromHomology

51. nucleoside diphosphatase, EC 3.6.1.5
   GDP + H2O => GMP + H+ + phosphate  (cytoplasm)
   Genes: KQC44315.1
   Note: Reaction included by getModelFromHomology

52. nucleoside diphosphatase, EC 3.6.1.5
   H2O + UDP => H+ + phosphate + UMP  (cytoplasm)
   Genes: KQC44315.1
   Note: Reaction included by getModelFromHomology

53. nucleoside diphosphate kinase, EC 2.7.4.6
   ATP + dTDP => ADP + dTTP  (cytoplasm)
   Genes: KQC42691.1
   Note: Reaction included by getModelFromHomology

54. nucleoside diphosphate kinase, EC 2.7.4.6
   ATP + GDP => ADP + GTP  (cytoplasm)
   Genes: KQC42691.1
   Note: Reaction included by getModelFromHomology

55. nucleoside diphosphate kinase, EC 2.7.4.6
   ATP + dIDP <=> ADP + dITP  (cytoplasm)
   Genes: KQC42691.1
   Note: Reaction included by getModelFromHomology

56. nucleoside diphosphate kinase, EC 2.7.4.6
   ATP + dUDP <=> ADP + dUTP  (cytoplasm)
   Genes: KQC42691.1
   Note: Reaction included by getModelFromHomology

57. nucleoside triphosphatase, EC 3.6.1.5
   GTP + H2O => GDP + H+ + phosphate  (cytoplasm)
   Genes: KQC40953.1 or KQC42129.1 or KQC42629.1 or KQC44315.1 or KQC45723.1
   Note: Reaction included by getModelFromHomology

58. nucleoside-diphosphate kinase (ATP:UDP), EC 2.7.4.6
   ATP + UDP => ADP + UTP  (cytoplasm)
   Genes: KQC42691.1
   Note: Reaction included by getModelFromHomology

59. nucleoside triphosphatase, EC 3.6.1.5
   H2O + UTP => H+ + phosphate + UDP  (cytoplasm)
   Genes: KQC44315.1
   Note: Reaction included by getModelFromHomology

60. phosphoglucomutase, EC 5.4.2.2
   D-glucose 6-phosphate <=> D-glucose 1-phosphate  (cytoplasm)
   Genes: KQC41859.1 or KQC42744.1
   Note: Reaction included by getModelFromHomology

61. purine-nucleoside phosphorylase, EC 2.4.2.1, 2.4.2.28, 3.2.2.3
   nicotinamide ribose + phosphate => alpha-D-ribose 1-phosphate(2-) + H+ + nicotinamide  (cytoplasm)
   Genes: KQC44600.1 and KQC42144.1 and KQC42311.1
   Note: Reaction included by getModelFromHomology

62. guanosine phosphorylase, EC 2.4.2.1
   guanosine + phosphate <=> alpha-D-ribose 1-phosphate(2-) + guanine  (mitochondrion)
   Genes: KQC42311.1
   Note: Reaction included by getModelFromHomology

63. pyruvate kinase, EC 2.7.1.40
   ADP + H+ + phosphoenolpyruvate => ATP + pyruvate  (cytoplasm)
   Genes: KQC40835.1 or KQC45720.1
   Note: Reaction included by getModelFromHomology

64. ribonucleotide reductase, EC 1.17.4.1
   ADP + TRX1 => dADP + H2O + TRX1 disulphide  (cytoplasm)
   Genes: KQC42993.1 or KQC43272.1 or KQC43717.1 or KQC44384.1
   Note: Reaction included by getModelFromHomology

65. ribonucleotide reductase, EC 1.17.4.1
   ADP + TRX1 => dADP + H2O + TRX1 disulphide  (nucleus)
   Genes: KQC42993.1 or KQC43272.1 or KQC43717.1 or KQC44384.1
   Note: Reaction included by getModelFromHomology

66. ribonucleotide reductase, EC 1.17.4.1
   CDP + TRX1 => dCDP + H2O + TRX1 disulphide  (nucleus)
   Genes: KQC42993.1 or KQC43272.1 or KQC43717.1 or KQC44384.1
   Note: Reaction included by getModelFromHomology

67. ribonucleotide reductase, EC 1.17.4.1
   GDP + TRX1 => dGDP + H2O + TRX1 disulphide  (cytoplasm)
   Genes: KQC42993.1 or KQC43272.1 or KQC43717.1 or KQC44384.1
   Note: Reaction included by getModelFromHomology

68. ribonucleotide reductase, EC 1.17.4.1
   GDP + TRX1 => dGDP + H2O + TRX1 disulphide  (nucleus)
   Genes: KQC42993.1 or KQC43272.1 or KQC43717.1 or KQC44384.1
   Note: Reaction included by getModelFromHomology

69. sulfate adenylyltransferase, EC 2.7.7.4
   ATP + H+ + sulphate => 5'-adenylyl sulfate + diphosphate  (cytoplasm)
   Genes: KQC42964.1
   Note: Reaction included by getModelFromHomology

70. adenylyl-sulfate kinase, EC 2.7.1.25
   5'-adenylyl sulfate + ATP => 3'-phospho-5'-adenylyl sulfate + ADP + H+  (cytoplasm)
   Genes: KQC42630.1
   Note: Reaction included by getModelFromHomology

71. sulfate adenylyltransferase (ADP), EC 2.7.7.5, 2.7.7.53
   ADP + H+ + sulphate => 5'-adenylyl sulfate + phosphate  (cytoplasm)
   Genes: KQC44486.1 or KQC45307.1
   Note: Reaction included by getModelFromHomology

72. ATPase, cytosolic, EC 3.6.1.5, 3.6.3.6
   ATP [cytoplasm] + H2O [cytoplasm] => ADP [cytoplasm] + H+ [extracellular] + phosphate [cytoplasm]
   Genes: KQC44315.1
   Note: Reaction included by getModelFromHomology

73. nucleoside diphosphatase, EC 3.6.1.5
   CDP + H2O => CMP + H+ + phosphate  (cytoplasm)
   Genes: KQC44315.1
   Note: Reaction included by getModelFromHomology

74. nucleoside diphosphatase, EC 3.6.1.5
   H2O + IDP => H+ + IMP + phosphate  (cytoplasm)
   Genes: KQC44315.1
   Note: Reaction included by getModelFromHomology

75. nucleoside diphosphate kinase, EC 2.7.4.6
   ATP + CDP => ADP + CTP  (cytoplasm)
   Genes: KQC42691.1
   Note: Reaction included by getModelFromHomology

76. nucleoside triphosphatase, EC 3.6.1.5
   CTP + H2O => CDP + H+ + phosphate  (cytoplasm)
   Genes: KQC44315.1
   Note: Reaction included by getModelFromHomology

77. ribonucleotide reductase, EC 1.17.4.1
   CDP + TRX1 => dCDP + H2O + TRX1 disulphide  (cytoplasm)
   Genes: KQC42993.1 or KQC43272.1 or KQC43717.1 or KQC44384.1
   Note: Reaction included by getModelFromHomology

78. nucleoside diphosphate kinase, EC 2.7.4.6
   ATP + dCDP => ADP + dCTP  (cytoplasm)
   Genes: KQC42691.1
   Note: Reaction included by getModelFromHomology

79. nucleoside diphosphate kinase, EC 2.7.4.6
   ATP + IDP => ADP + ITP  (cytoplasm)
   Genes: KQC42691.1
   Note: Reaction included by getModelFromHomology

80. nucleoside triphosphatase, EC 3.6.1.5
   H2O + ITP => H+ + IDP + phosphate  (cytoplasm)
   Genes: KQC44315.1
   Note: Reaction included by getModelFromHomology

Genes: KQC40822.1, KQC44090.1, KQC41003.1, KQC43824.1, KQC41478.1, KQC41748.1, KQC44563.1, KQC42879.1, KQC41736.1, KQC42978.1, KQC44227.1, KQC44757.1, KQC45113.1, KQC42436.1, KQC41544.1, KQC42630.1, KQC43182.1, KQC43184.1, KQC44689.1, KQC44486.1, KQC45307.1, KQC44552.1, KQC44593.1, KQC41967.1, KQC45177.1, KQC42855.1, KQC44601.1, KQC41719.1, KQC42500.1, KQC43363.1, KQC43364.1, KQC44208.1, KQC45779.1, KQC45813.1, KQC41874.1, KQC42155.1, KQC44315.1, KQC42691.1, KQC40953.1, KQC42129.1, KQC42629.1, KQC45723.1, KQC44079.1, KQC41859.1, KQC42744.1, KQC42024.1, KQC45764.1, KQC41028.1, KQC42045.1, KQC45358.1, KQC41193.1, KQC42789.1, KQC43583.1, KQC44414.1, KQC44600.1, KQC42144.1, KQC42311.1, KQC40835.1, KQC45720.1, KQC42993.1, KQC43272.1, KQC43717.1, KQC44384.1, KQC42964.1, KQC43179.1

Subsystem: Purine metabolism